One subsystem of Published model iRC1080, a genome-scale metabolic model of an organism that the file does not name: 1 reaction and 1 gene.
The model file names no subsystems; reactions are grouped by the subsystem or pathway that their identifiers have in BiGG, VMH, KEGG or MetaCyc, so a group may be only a fragment of its pathway.

- ATP + 2 H+ + Pantetheine 4'-phosphate <=> Dephospho-CoA + Diphosphate in the cytosol. ATP:pantetheine-4'-phosphate adenylyltransferase (EC 2.7.7.3), encoded by CRv4_Au5.s13.g4872.t1 [CRv4_Au5_DOT_s13_DOT_g4872_DOT_t1].

Subsystem: Cofactor and Prosthetic Group Biosynthesis, Pantothenate and CoA Biosynthesis